Cardiolipin Biosynthesis CL(8:0/15:0/16:0/22:0) (SMP0231678)

Organism: Homo sapiens
Category: Metabolite Pathway / Metabolic

Summary:
Cardiolipin (CL) is an important component of the inner mitochondrial membrane where it constitutes about 20% of the total lipid composition. It is essential for the optimal function of numerous enzymes that are involved in mitochondrial energy metabolism (Wikipedia). Cardiolipin biosynthesis occurs mainly in the mitochondria, but there also exists an alternative synthesis route for CDP-diacylglycerol that takes place in the endoplasmic reticulum. This second route may supplement this pathway. All membrane-localized enzymes are coloured dark green in the image. First, dihydroxyacetone phosphate (or glycerone phosphate) from glycolysis is used by the cytosolic enzyme glycerol-3-phosphate dehydrogenase [NAD(+)] to synthesize sn-glycerol 3-phosphate. Second, the mitochondrial outer membrane enzyme glycerol-3-phosphate acyltransferase esterifies an acyl-group to the sn-1 position of sn-glycerol 3-phosphate to form 1-acyl-sn-glycerol 3-phosphate (lysophosphatidic acid or LPA). Third, the enzyme 1-acyl-sn-glycerol-3-phosphate acyltransferase converts LPA into phosphatidic acid (PA or 1,2-diacyl-sn-glycerol 3-phosphate) by esterifying an acyl-group to the sn-2 position of the glycerol backbone. PA is then transferred to the inner mitochondrial membrane to continue cardiolipin synthesis. Fourth, magnesium-dependent phosphatidate cytidylyltransferase catalyzes the conversion of PA into CDP-diacylglycerol. Fifth, CDP-diacylglycerol--glycerol-3-phosphate 3-phosphatidyltransferase synthesizes phosphatidylglycerophosphate (PGP). Sixth, phosphatidylglycerophosphatase and protein-tyrosine phosphatase dephosphorylates PGP to form phosphatidylglycerol (PG). Last, cardiolipin synthase catalyzes the synthesis of cardiolipin by transferring a phosphatidyl group from a second CDP-diacylglycerol to PG. It requires a divalent metal cation cofactor.

Proteins:
Glycerol-3-phosphate dehydrogenase [NAD(+)], cytoplasmic (GPD1, P21695); 1-Acyl-sn-glycerol-3-phosphate acyltransferase epsilon (AGPAT5, Q9NUQ2); Phosphatidate cytidylyltransferase 2 (CDS2, O95674); CDP-diacylglycerol--glycerol-3-phosphate 3-phosphatidyltransferase, mitochondrial (PGS1, Q32NB8); Phosphatidylglycerophosphatase and protein-tyrosine phosphatase 1 (PTPMT1, Q8WUK0); Cardiolipin synthase (CRLS1, Q9UJA2); Glycerol-3-phosphate acyltransferase

Genes in the diagram:
GPAM

Metabolites:
CDP-DG(16:0/22:0); Coenzyme A; Cytidine monophosphate; Cytidine triphosphate; Dihydroxyacetone phosphate; Glycerol 3-phosphate; Hydrogen Ion; LysoPA(8:0/0:0); NAD; NADH; Octanoyl-CoA; PA(8:0/15:0); Pentadecanoyl-CoA; PG(16:0/16:0); Phosphate; Pyrophosphate; Water

Reactions among these elements:
1. Dihydroxyacetone phosphate + NADH => Glycerol 3-phosphate + NAD; enzyme: Glycerol-3-phosphate dehydrogenase [NAD(+)], cytoplasmic (GPD1)
2. Octanoyl-CoA + Glycerol 3-phosphate => Coenzyme A + LysoPA(8:0/0:0); enzyme: Glycerol-3-phosphate acyltransferase (GPAM)
3. LysoPA(8:0/0:0) + Pentadecanoyl-CoA => Coenzyme A + PA(8:0/15:0); enzyme: 1-Acyl-sn-glycerol-3-phosphate acyltransferase epsilon

References:
PMID 16678169, PMID 21173190, PMID 22409430, PMID 18238778, PMID 16460752, PMID 24549054, PMID 7772607, PMID 14702039, PMID 17974005